AGORA2 Escherichia coli KTE219: Vitamin B12 metabolism
Organism: Escherichia coli KTE219
21 reactions and 15 genes.

reaction | equation | compartment | EC | gene rule | PMID
adenosylcobinamide-phosphate synthase | adenosyl-cobyric acid + 1-Aminopropan-2-ol + ATP → Adenosyl cobinamide + ADP + proton + hydrogenphosphate | cytosol | 6.3.1.10 | 1181765.3.1020.peg | -
Adenosyl cobinamide kinase | Adenosyl cobinamide + ATP → Adenosyl cobinamide phosphate + ADP + proton | cytosol | 2.7.1.156 | A17C_RS14590 or (WP_001540672.1 or A17C_RS01150) | -
Adenosyl cobinamide phosphate guanyltransferase | Adenosyl cobinamide phosphate + GTP + proton → Adenosine-GDP-cobinamide + Diphosphate | cytosol | 2.7.1.156 | 1181765.3.2018_35.peg | -
Adenosylcobalamin 5-phosphate synthase | Adenosine-GDP-cobinamide + N1-(alpha-D-ribosyl)-5,6-dimethylbenzimidazole → Adenosylcobalamin + GMP + proton | cytosol | 3.1.3.73 | 1181765.3.2017_37.peg | -
cob(I)alamin adenosyltransferase | ATP + Cob(I)alamin + proton ⇌ Adenosylcobalamin + triphosphate(5-) | cytosol | 2.5.1.17 | - | -
Cobinamide adenyltransferase | ATP + Cobinamide + proton ⇌ Adenosyl cobinamide + triphosphate(5-) | cytosol | 2.5.1.17 | A17C_RS17870 | -
Adenosyl cobinamide kinase (GTP) | Adenosyl cobinamide + GTP → Adenosyl cobinamide phosphate + GDP + proton | cytosol | 2.7.1.156 | A17C_RS14590 or (WP_001540672.1 or A17C_RS01150) | -
adenosylcobinamide-phosphate synthase | adenosyl-cobyric acid + D-1-Aminopropan-2-ol O-phosphate + ATP → Adenosyl cobinamide phosphate + ADP + proton + hydrogenphosphate | cytosol | 6.3.1.10 | 1181765.3.1020.peg | -
NADH cobIIalamin oxidoreductase | 2 Cob(I)alamin + proton + Nicotinamide adenine dinucleotide ⇌ 2 Cob(II)alamin + Nicotinamide adenine dinucleotide - reduced | cytosol | 1.16.1.4 | A17C_RS14500 | -
precorrin-4 C11-methyltransferase | S-Adenosyl-L-methionine + cobalt-precorrin 4 → S-Adenosyl-L-homocysteine + cobalt-precorrin 5 + proton | cytosol | 2.1.1.133 | - | -
S adenosyl L methionine precorrin 1 C methyltransferase | S-Adenosyl-L-methionine + Precorrin 1 ⇌ S-Adenosyl-L-homocysteine + dihydrosirohydrochlorin | cytosol | - | A17C_RS07465 | -
S adenosyl L methionine uroporphyrinogen III C methyltransferase | S-Adenosyl-L-methionine + Uroporphyrinogen III ⇌ S-Adenosyl-L-homocysteine + proton + Precorrin 1 | cytosol | - | A17C_RS07465 | -
sirohydrochlorin dehydrogenase (NAD) | dihydrosirohydrochlorin + Nicotinamide adenine dinucleotide → proton + Nicotinamide adenine dinucleotide - reduced + sirohydrochlorin | cytosol | 1.3.1.76, 2.1.1.107 | 1181765.3.3517_1_2.peg or 1181765.3.3517_1_2.peg | -
sirohydrochlorin ferrochelatase | Fe2+ + sirohydrochlorin → 3 proton + Siroheme | cytosol | 2.1.1.107, 1.3.1.76, 4.99.1.4 | A17C_RS07465 | -
precorrin-5 C1-methyltransferase | S-Adenosyl-L-methionine + cobalt-precorrin 5 + Water → Acetaldehyde + S-Adenosyl-L-homocysteine + cobalt-precorrin 6 + proton | cytosol | 2.1.1.- | - | -
Oxygen Independent coproporphyrinogen-III oxidase | 2 S-Adenosyl-L-methionine + Coproporphyrinogen III → 2 Carbon dioxide + 2 5-Deoxyadenosine + 2 L-methionine + Protoporphyrinogen IX | cytosol | 1.3.99.22 | A17C_RS04880 | -
protoporphyrinogen oxidase (anaerobic) | 3 Fumarate + Protoporphyrinogen IX → Protoporphyrin + 3 Succinate | cytosol | 1.3.3.4 | A17C_RS04940 | -
cob(II)yrinic acid a,c-diamide reductase | 2 Cob(II)yrinate a,c diamide + Nicotinamide adenine dinucleotide - reduced → 2 Cob(I)yrinate a,c diamide + proton + Nicotinamide adenine dinucleotide | cytosol | 1.16.8.1 | - | -
cob(I)yrinic acid a,c-diamide adenosyltransferase | ATP + Cob(I)yrinate a,c diamide + proton → Adenosyl cobyrinate diamide + triphosphate(5-) | cytosol | 2.5.1.17 | 1181765.3.1315_29.peg or 1181765.3.2034_30.peg | -
L threonine kinase | ATP + L-threonine → ADP + proton + L-Threonine O-3-phosphate | cytosol | 2.7.1.177 | - | -
alpha-ribazole 5-phosphate phosphatase | N1-(5-Phospho-alpha-D-ribosyl)-5,6-dimethylbenzimidazole + Water → hydrogenphosphate + N1-(alpha-D-ribosyl)-5,6-dimethylbenzimidazole | cytosol | 3.1.3.- | A17C_RS21335 | -

Genes: 1181765.3.2018_35.peg, 1181765.3.1020.peg, A17C_RS14590, WP_001540672.1, A17C_RS01150, 1181765.3.2017_37.peg, A17C_RS17870, A17C_RS14500, A17C_RS04880, 1181765.3.1315_29.peg, 1181765.3.2034_30.peg, A17C_RS07465, A17C_RS04940, A17C_RS21335, 1181765.3.3517_1_2.peg